AGORA2 Proteus mirabilis C05028: genome-scale metabolic model of Proteus mirabilis C05028 (version 2.01)
AGORA2 reconstructs the metabolism of human-associated microbes: drafts from KBase/ModelSEED refined with the DEMETER pipeline (Heinken et al. 2023, PMID 36658342).

The model has 1974 reactions, 1848 metabolites and 1196 genes. Metabolites by compartment: cytoplasm 1508, extracellular 170, periplasm 170.
Reactions are grouped by the subsystem they have in other AGORA2 strains.

Subsystems (reactions, genes):
- Transport, periplasmatic: 348, 0
- Glycerophospholipid metabolism: 198, 74
- Exchange/demand reaction: 185, 114
- Fatty acid synthesis: 124, 16
- Nucleotide interconversion: 83, 67
- Cell wall biosynthesis: 37, 36
- Arginine and proline metabolism: 35, 55
- Glycolysis/gluconeogenesis: 35, 50
- Valine, leucine, and isoleucine metabolism: 32, 34
- Folate metabolism: 30, 37
- Lipopolysaccharide biosynthesis: 30, 32
- Xenobiotics metabolism: 30, 28
- Methionine and cysteine metabolism: 28, 37
- Pentose phosphate pathway: 28, 42
- Glycine, serine, alanine, and threonine metabolism: 27, 42
- Pyruvate metabolism: 26, 55
- Respiration: 26, 24
- Ubiquinone and other terpenoid-quinone biosynthesis: 24, 17
- Citric acid cycle: 24, 40
- Pyrimidine synthesis: 23, 19
- Lysine metabolism: 21, 25
- Fatty acid oxidation: 20, 17
- Peptide metabolism: 19, 8
- Flavonoid, isoflavonoid, and polyphenol metabolism: 19, 18
- Terpenoid backbone biosynthesis: 19, 19
- Biotin metabolism: 17, 11
- Miscellaneous: 17, 32
- Tryptophan metabolism: 16, 21
- Aminosugar metabolism: 16, 26
- Vitamin B6 metabolism: 15, 19
- Vitamin B12 metabolism: 15, 11
- Histidine metabolism: 15, 16
- Pyrimidine catabolism: 14, 16
- Purine catabolism: 14, 16
- NAD metabolism: 14, 20
- CoA synthesis: 13, 12
- Purine synthesis: 13, 19
- Thiamine metabolism: 13, 17
- Glutamate metabolism: 13, 19
- Vitamin B2 metabolism: 13, 14
- Propanoate metabolism: 12, 22
- Fructose and mannose metabolism: 12, 30
- Alanine and aspartate metabolism: 12, 22
- Phenylalanine metabolism: 12, 24
- Glutathione metabolism: 11, 19
- Pentose and glucuronate interconversions: 11, 18
- Sulfur metabolism: 10, 19
- Heme synthesis: 9, 10
- Inositol phosphate metabolism: 9, 9
- Glyoxylate and dicarboxylate metabolism: 8, 18
- Tyrosine metabolism: 8, 18
- Beta-alanine metabolism: 8, 16
- Urea cycle: 8, 15
- Drug metabolism: 8, 2
- Nucleotide sugar metabolism: 6, 10
- Starch and sucrose metabolism: 6, 7
- Galactose metabolism: 6, 12
- Methane metabolism: 5, 5
- Vitamin A metabolism: 5, 9
- Cholesterol metabolism: 5, 8
- Unassigned: 5, 7
- Butanoate metabolism: 4, 7
- Aminobenzoate degradation: 4, 9
- Nucleotide salvage pathway: 4, 6
- Phenylpropanoid biosynthesis: 4, 2
- Others: 4, 5
- Bile acid metabolism: 4, 3
- Squalene and cholesterol synthesis: 4, 7
- O-glycan degradation: 4, 2
- Geraniol degradation: 4, 9
- Sphingolipid metabolism: 4, 4
- Zeatin biosynthesis: 3, 4
- Steroid metabolism: 3, 4
- Reactions with no subsystem: 3, 1
- N-glycan degradation: 3, 4
- Tetrahydrobiopterin metabolism: 3, 2
- Nitrogen metabolism: 3, 3
- Fatty acid biosynthesis: 3, 2
- Taurine and hypotaurine metabolism: 3, 5
- D-Arginine and D-ornithine metabolism: 3, 3
- Selenoamino acid metabolism: 3, 4
- ROS detoxification: 3, 6
- Chlorocyclohexane and chlorobenzene degradation: 2, 1
- Toluene degradation: 2, 3
- Plant polysaccharide degradation: 2, 2
- Atrazine degradation: 2, 4
- Nicotine degradation: 2, 2
- tRNA Charging: 2, 3
- Naphthalene degradation: 2, 2
- Histone phosphorylation: 2, 4
- Limonene and pinene degradation: 2, 3
- Isoquinoline alkaloid biosynthesis: 2, 3
- Benzoate degradation: 1, 1
- Carbon fixation pathways in prokaryotes: 1, 4
- Ether lipid metabolism: 1, 1
- C5-branched dibasic acid metabolism: 1, 2
- Diphthamide synthesis: 1, 1
- Ascorbate and aldarate metabolism: 1, 2
- Biosynthesis of siderophore group nonribosomal peptides: 1, 1
- Transport, extracellular: 1, 1
- Cyanoamino acid metabolism: 1, 6
- Aminophosphonate metabolism: 1, 2
- Oxidative phosphorylation: 1, 3
- Lipoate metabolism: 1, 2
- Phosphatidylinositol phosphate metabolism: 1, 1
- Carbon fixation in photosynthetic organisms: 1, 1
- CoA catabolism: 1, 1
- Bile acid synthesis: 1, 5